Nucleotide Salvage Pathway in an organism or community that the file does not name
Subsystem of SRR9275157.asm1 (Gibbons-Lab/2021_microbiome_course_data), a genome-scale metabolic model of an organism or community that the file does not name. It holds 116 reactions and 65 genes.
The model file names no subsystems; reactions are grouped by the subsystem or pathway that their identifiers have in BiGG, VMH, KEGG or MetaCyc, so a group may be only a fragment of its pathway.

1. 3'-nucleotidase (CMP) (periplasm) (3NTD4pp), EC 3.1.3.6
   3 CMP + H2O => Cytidine + Phosphate  (periplasm)
   Genes: k141_64_18
   Rhea 27894, 27895; KEGG R02370; MetaNetX MNXR94934

2. 3'-nucleotidase (AMP) (periplasm) (3NTD7pp), EC 3.1.3.6
   3 AMP + H2O => Adenosine + Phosphate  (periplasm)
   Genes: k141_64_18
   Rhea 27898, 27899; KEGG R01562; MetaNetX MNXR94935

3. Adenylate kinase (ADK1), EC 2.7.4.3
   AMP + ATP <=> 2 ADP  (cytosol)
   Genes: k141_182_11
   Rhea 12973, 12974; KEGG R00127; MetaNetX MNXR95450

4. Adentylate kinase (GTP) (ADK3), EC 2.7.4.10, 2.7.4.4
   AMP + GTP <=> ADP + GDP  (cytosol)
   Genes: k141_182_11
   Rhea 29863, 29864; MetaNetX MNXR95452

5. Adenylate cyclase (ADNCYC), EC 4.6.1.1
   ATP => CAMP + Diphosphate  (cytosol)
   Rhea 15389, 15390; KEGG R00089; MetaNetX MNXR95444

6. 3',5'-cyclic-nucleotide phosphodiesterase (PDE1), EC 3.1.4.17, 3.1.4.53
   CAMP + H2O => AMP + H+  (cytosol)
   Genes: k141_161_27
   Rhea 25277, 25278; KEGG R00191; MetaNetX MNXR95886

7. ADPribose diphosphatase (ADPRDP), EC 3.6.1.13
   ADPribose + H2O => AMP + 2 H+ + Alpha-D-Ribose 5-phosphate  (cytosol)
   Genes: k141_188_18 or k141_24_25
   MetaNetX MNXR95480

8. AMP nucleosidase (AMPN), EC 3.2.2.4
   AMP + H2O => Adenine + Alpha-D-Ribose 5-phosphate  (cytosol)
   Genes: k141_87_47
   MetaNetX MNXR95827

9. Adenine deaminase (ADD), EC 3.5.4.2
   Adenine + H2O + H+ => Hypoxanthine + Ammonium  (cytosol)
   Genes: k141_103_109
   Rhea 23688, 23689; KEGG R01244; MetaNetX MNXR95443

10. Hypoxanthine phosphoribosyltransferase (Hypoxanthine) (HXPRT), EC 2.4.2.8
   Hypoxanthine + 5-Phospho-alpha-D-ribose 1-diphosphate => IMP + Diphosphate  (cytosol)
   Genes: k141_182_12
   Rhea 17973, 17974; KEGG R01132; MetaNetX MNXR100752

11. 5'-nucleotidase (IMP) (NTD11), EC 3.1.3.5, 3.1.3.99
   H2O + IMP => Inosine + Phosphate  (cytosol)
   Genes: k141_180_17 or k141_64_18
   Rhea 27718, 27719; KEGG R01126; MetaNetX MNXR102030

12. Purine-nucleoside phosphorylase (Inosine) (PUNP5), EC 2.4.2.1, 2.4.2.15
   Inosine + Phosphate <=> Hypoxanthine + Alpha-D-Ribose 1-phosphate  (cytosol)
   Genes: k141_133_77 or k141_146_2
   Rhea 27646, 27647; KEGG R01863; MetaNetX MNXR103347

13. Purine-nucleoside phosphorylase (Deoxyinosine) (PUNP6), EC 2.4.2.1, 2.4.2.4
   Deoxyinosine + Phosphate <=> 2-Deoxy-D-ribose 1-phosphate + Hypoxanthine  (cytosol)
   Genes: k141_133_77 or k141_146_2
   Rhea 27750, 27751; KEGG R02748; MetaNetX MNXR103348

14. Deoxyuridine phosphorylase (DURIPP), EC 2.4.2.1, 2.4.2.2, 2.4.2.3, 2.4.2.4
   Deoxyuridine + Phosphate <=> 2-Deoxy-D-ribose 1-phosphate + Uracil  (cytosol)
   Genes: k141_133_77 or k141_146_2
   Rhea 22824, 22825; KEGG R02484; MetaNetX MNXR97818

15. Purine-nucleoside phosphorylase (Deoxyadenosine) (PUNP2), EC 2.4.2.1
   Deoxyadenosine + Phosphate <=> 2-Deoxy-D-ribose 1-phosphate + Adenine  (cytosol)
   Genes: k141_133_77 or k141_146_2
   Rhea 27742, 27743; KEGG R02557; MetaNetX MNXR103344

16. Purine-nucleoside phosphorylase (Deoxyguanosine) (PUNP4), EC 2.4.2.1, 2.4.2.4
   Deoxyguanosine + Phosphate <=> 2-Deoxy-D-ribose 1-phosphate + Guanine  (cytosol)
   Genes: k141_133_77 or k141_146_2
   Rhea 27738, 27739; KEGG R01969; MetaNetX MNXR103346

17. Thymidine phosphorylase (TMDPP), EC 2.4.2.2, 2.4.2.4
   Phosphate + Thymidine <=> 2-Deoxy-D-ribose 1-phosphate + Thymine  (cytosol)
   Genes: k141_146_2
   Rhea 16037, 16038; KEGG R01570; MetaNetX MNXR104887

18. Guanine deaminase (GUAD), EC 3.5.4.3
   Guanine + H2O + H+ => Ammonium + Xanthine  (cytosol)
   Genes: k141_64_29
   Rhea 14665, 14666; KEGG R01676; MetaNetX MNXR100464

19. Purine-nucleoside phosphorylase (Xanthosine) (PUNP7), EC 2.4.2.-, 2.4.2.1
   Phosphate + Xanthosine <=> Alpha-D-Ribose 1-phosphate + Xanthine  (cytosol)
   Genes: k141_133_77 or k141_146_2
   Rhea 27638, 27639; KEGG R02297; MetaNetX MNXR103349

20. Purine-nucleoside phosphorylase (Adenosine) (PUNP1), EC 2.4.2.1
   Adenosine + Phosphate <=> Adenine + Alpha-D-Ribose 1-phosphate  (cytosol)
   Genes: k141_133_77 or k141_146_2
   Rhea 27642, 27643; KEGG R01561; MetaNetX MNXR103343

21. Adenine phosphoribosyltransferase (ADPT), EC 2.4.2.7, 2.4.2.8
   Adenine + 5-Phospho-alpha-D-ribose 1-diphosphate => AMP + Diphosphate  (cytosol)
   Genes: k141_164_22 or k141_168_28 or k141_182_12
   Rhea 16609, 16610; KEGG R00190; MetaNetX MNXR95482

22. Purine-nucleoside phosphorylase (Guanosine) (PUNP3), EC 2.4.2.1, 2.4.2.15
   Guanosine + Phosphate <=> Guanine + Alpha-D-Ribose 1-phosphate  (cytosol)
   Genes: k141_133_77 or k141_146_2
   Rhea 13233, 13234; KEGG R02147; MetaNetX MNXR103345

23. Guanine phosphoribosyltransferase (GUAPRT), EC 2.4.2.22, 2.4.2.7, 2.4.2.8
   Guanine + 5-Phospho-alpha-D-ribose 1-diphosphate => GMP + Diphosphate  (cytosol)
   Genes: k141_164_22 or k141_168_28 or k141_182_12
   Rhea 25424, 25425; KEGG R01229; MetaNetX MNXR100409

24. Guanylate kinase (GMP:ATP) (GK1), EC 2.7.4.8
   ATP + GMP <=> ADP + GDP  (cytosol)
   Genes: k141_182_50
   Rhea 20780, 20781; KEGG R00332; MetaNetX MNXR100144

25. 5'-nucleotidase (GMP) (NTD9), EC 3.1.3.5
   GMP + H2O => Guanosine + Phosphate  (cytosol)
   Genes: k141_160_54 or k141_64_18
   Rhea 27714, 27715; KEGG R01227; MetaNetX MNXR100381

26. Xanthine phosphoribosyltransferase (XPPT), EC 2.4.2.22, 2.4.2.8
   5-Phospho-alpha-D-ribose 1-diphosphate + Xanthine => Diphosphate + Xanthosine 5'-phosphate  (cytosol)
   Genes: k141_120_3 or k141_182_12
   Rhea 10800, 10801; KEGG R02142; MetaNetX MNXR105243

27. 5'-nucleotidase (XMP) (NTD10), EC 3.1.3.5
   H2O + Xanthosine 5'-phosphate => Phosphate + Xanthosine  (cytosol)
   Genes: k141_160_54 or k141_64_18
   Rhea 28530, 28531; KEGG R02719; MetaNetX MNXR102029

28. Dihydrouracil dehydrogenase (NAD) (DURADx), EC 1.3.1.1
   5,6-dihydrouracil + NAD+ <=> H+ + NADH + Uracil  (cytosol)
   Genes: k141_133_66
   Rhea 20189, 20190; KEGG R00977; MetaNetX MNXR97816

29. Uracil phosphoribosyltransferase (UPPRT), EC 2.4.2.9
   5-Phospho-alpha-D-ribose 1-diphosphate + Uracil => Diphosphate + UMP  (cytosol)
   Genes: k141_168_70
   Rhea 13017, 13018; KEGG R00966; MetaNetX MNXR105142

30. 5'-nucleotidase (UMP) (NTD2), EC 3.1.3.5
   H2O + UMP => Phosphate + Uridine  (cytosol)
   Genes: k141_160_54 or k141_64_18
   Rhea 29359, 29360; KEGG R00963; MetaNetX MNXR102032

31. Uridine kinase  ATPUridine (URIK1), EC 2.7.1.213, 2.7.1.48
   ATP + Uridine => ADP + H+ + UMP  (cytosol)
   Genes: k141_129_6 or k141_139_30
   Rhea 16825, 16826; KEGG R00964; MetaNetX MNXR105162

32. UMP kinase (UMPK), EC 2.7.4.14, 2.7.4.22, 2.7.4.4
   ATP + UMP <=> ADP + UDP  (cytosol)
   Genes: k141_160_4 or k141_188_14 or k141_64_37 or (k141_160_4 and k141_64_37)
   Rhea 24400, 24401; KEGG R00158; MetaNetX MNXR105118

33. Uridine kinase (GTP:Uridine) (URIK2), EC 2.7.1.48
   GTP + Uridine => GDP + H+ + UMP  (cytosol)
   Genes: k141_129_6 or k141_139_30
   Rhea 27650, 27651; KEGG R00968; MetaNetX MNXR105163

34. Ap4A synthetase (AP4AS), EC 2.7.7
   2 ATP + H+ => P1,P4-Bis(5'-adenosyl) tetraphosphate + Diphosphate  (cytosol)
   Genes: k141_118_27 or k141_165_58
   Rhea 34935, 34936; MetaNetX MNXR95858

35. Ap4A hydrolase (AP4AH), EC 3.6.1.41
   P1,P4-Bis(5'-adenosyl) tetraphosphate + H2O => 2 ADP + 2 H+  (cytosol)
   Rhea 24252, 24253; KEGG R00125; MetaNetX MNXR95856

36. ATP amine hydrolysis (spontaneous) (ATPHs), EC 3.5.4.17, 3.5.4.18
   ATP + H2O + H+ => ITP + Ammonium  (cytosol)
   Genes: none (spontaneous)
   Rhea 13037, 13038; KEGG R00088; MetaNetX MNXR96130

37. Adentylate kinase (ITP) (ADK4)
   AMP + ITP <=> ADP + IDP  (cytosol)
   Genes: k141_182_11
   Rhea 29867, 29868; MetaNetX MNXR95453

38. Nucleoside-triphosphatase (ITP) (NTP10), EC 3.6.1.5
   H2O + ITP => H+ + IDP + Phosphate  (cytosol)
   Genes: k141_98_5
   Rhea 28330, 28331; KEGG R00719; MetaNetX MNXR100892

39. Nucleoside triphosphate pyrophosphorylase (itp) (NTPP9), EC 3.6.1.-, 3.6.1.8, 3.6.1.9
   H2O + ITP => H+ + IMP + Diphosphate  (cytosol)
   Genes: k141_123_16 or k141_76_111
   Rhea 29399, 29400; KEGG R00720; MetaNetX MNXR102056

40. Cytosine deaminase (CSND), EC 3.5.4.1
   Cytosine + H2O + H+ => Ammonium + Uracil  (cytosol)
   Genes: k141_160_11
   Rhea 20605, 20606; KEGG R00974; MetaNetX MNXR96927

41. Cytidylate kinase (CMP) (CYTK1), EC 2.7.4.14, 2.7.4.25
   ATP + CMP <=> ADP + CDP  (cytosol)
   Genes: k141_188_14 or k141_64_37
   Rhea 11600, 11601; KEGG R00512; MetaNetX MNXR97047

42. Nucleoside-diphosphate kinase (ATP:CDP) (NDPK3), EC 2.7.4.6
   ATP + CDP <=> ADP + CTP  (cytosol)
   Genes: k141_182_11 or k141_99_13
   Rhea 25237, 25238; KEGG R00570; MetaNetX MNXR101936

43. Nucleoside-triphosphatase (CTP) (NTP5), EC 3.6.1.15, 3.6.1.5
   CTP + H2O => CDP + H+ + Phosphate  (cytosol)
   Genes: k141_98_5
   Rhea 29387, 29388; KEGG R00569; MetaNetX MNXR102045

44. Pyruvate kinase(4) (PYK4), EC 2.7.1.40
   CDP + H+ + Phosphoenolpyruvate => CTP + Pyruvate  (cytosol)
   Genes: k141_168_43
   KEGG R00572; MetaNetX MNXR103373

45. Nucleoside triphosphate pyrophosphorylase (ctp) (NTPP4), EC 3.6.1.65, 3.6.1.8, 3.6.1.9
   CTP + H2O => CMP + H+ + Diphosphate  (cytosol)
   Genes: k141_123_16
   Rhea 27762, 27763; KEGG R00515; MetaNetX MNXR102053

46. Ribonucleoside triphosphate reductase  CTP (RNTR3), EC 1.17.4.2
   CTP + Reduced thioredoxin => DCTP + H2O + Oxidized thioredoxin  (cytosol)
   Genes: k141_160_16 or k141_182_40
   KEGG R02022; MetaNetX MNXR104076

47. DCTP deaminase (DCTPD), EC 3.5.4.13
   DCTP + H2O + H+ => DUTP + Ammonium  (cytosol)
   Genes: k141_10_43
   Rhea 22680, 22681; KEGG R02325; MetaNetX MNXR97201

48. DUTP diphosphatase (DUTPDP), EC 3.6.1.-, 3.6.1.23, 3.6.1.9
   DUTP + H2O => DUMP + H+ + Diphosphate  (cytosol)
   Genes: k141_123_16 or k141_139_44
   Rhea 10248, 10249; KEGG R02100; MetaNetX MNXR97822

49. 5'-nucleotidase (dUMP) (NTD1), EC 3.1.3.5, 3.1.3.89
   DUMP + H2O => Deoxyuridine + Phosphate  (cytosol)
   Genes: k141_160_54 or k141_64_18
   Rhea 29355, 29356; KEGG R02102; MetaNetX MNXR102028

50. Deoxyuridine kinase (ATP:Deoxyuridine) (DURIK1), EC 2.7.1.145, 2.7.1.21
   ATP + Deoxyuridine => ADP + DUMP + H+  (cytosol)
   Genes: k141_77_2
   Rhea 28206, 28207; KEGG R02099; MetaNetX MNXR97817

51. Thymidylate synthase (TMDS), EC 2.1.1.45
   DUMP + 5,10-Methylenetetrahydrofolate => 7,8-Dihydrofolate + DTMP  (cytosol)
   Genes: k141_64_50
   Rhea 12104, 12105; KEGG R02101; MetaNetX MNXR104889

52. DTMP kinase (DTMPK), EC 2.7.4.12, 2.7.4.13, 2.7.4.9
   ATP + DTMP <=> ADP + DTDP  (cytosol)
   Rhea 13517, 13518; KEGG R02094; MetaNetX MNXR97804

53. Nucleoside-diphosphate kinase (ATP:dTDP) (NDPK4), EC 2.7.4.6
   ATP + DTDP <=> ADP + DTTP  (cytosol)
   Genes: k141_182_11 or k141_99_13
   Rhea 27682, 27683; KEGG R02093; MetaNetX MNXR101937

54. Nucleoside triphosphate pyrophosphorylase (dttp) (NTPP7), EC 3.6.1.19, 3.6.1.9
   DTTP + H2O => DTMP + H+ + Diphosphate  (cytosol)
   Genes: k141_123_16 or k141_82_6
   Rhea 28534, 28535; KEGG R11323; MetaNetX MNXR97809

55. 5'-nucleotidase (dTMP) (NTD5), EC 3.1.3.35, 3.1.3.5, 3.1.3.89
   DTMP + H2O => Phosphate + Thymidine  (cytosol)
   Genes: k141_160_54 or k141_64_18
   Rhea 11080, 11081; KEGG R01569; MetaNetX MNXR102035

56. Thymidine kinase (ATP:thymidine) (TMDK1), EC 2.7.1.145, 2.7.1.21
   ATP + Thymidine => ADP + DTMP + H+  (cytosol)
   Genes: k141_77_2
   Rhea 19129, 19130; KEGG R01567; MetaNetX MNXR104885

57. Uridylate kinase (dUMP) (URIDK2r), EC 2.7.4.13, 2.7.4.4, 2.7.4.9
   ATP + DUMP <=> ADP + DUDP  (cytosol)
   Genes: k141_10_12 or k141_160_4 or k141_64_37
   Rhea 30655, 30656; KEGG R02098; MetaNetX MNXR105160

58. Nucleoside-diphosphate kinase (ATP:dUDP) (NDPK6), EC 2.7.4.6
   ATP + DUDP <=> ADP + DUTP  (cytosol)
   Genes: k141_182_11 or k141_99_13
   Rhea 28582, 28583; KEGG R02331; MetaNetX MNXR101938

59. Nucleoside-diphosphate kinase (ATP:dCDP) (NDPK7), EC 2.7.4.6
   ATP + DCDP <=> ADP + DCTP  (cytosol)
   Genes: k141_182_11 or k141_99_13
   Rhea 27678, 27679; KEGG R02326; MetaNetX MNXR101939

60. Nucleoside triphosphate pyrophosphorylase (dctp) (NTPP3), EC 3.6.1.12, 3.6.1.65, 3.6.1.9
   DCTP + H2O => DCMP + H+ + Diphosphate  (cytosol)
   Genes: k141_123_16
   Rhea 22636, 22637; KEGG R01668; MetaNetX MNXR97203

61. Cytidylate kinase (dCMP) (CYTK2), EC 2.7.4.13, 2.7.4.14, 2.7.4.25
   ATP + DCMP <=> ADP + DCDP  (cytosol)
   Genes: k141_64_37
   Rhea 25094, 25095; KEGG R01665; MetaNetX MNXR97053

62. 5'-nucleotidase (dCMP) (NTD3), EC 3.1.3.5, 3.1.3.89
   DCMP + H2O => Deoxycytidine + Phosphate  (cytosol)
   Genes: k141_160_54 or k141_64_18
   Rhea 29363, 29364; KEGG R01664; MetaNetX MNXR102033

63. Deoxycytidine deaminase (DCYTD), EC 3.5.4.5
   Deoxycytidine + H2O + H+ => Deoxyuridine + Ammonium  (cytosol)
   Genes: k141_10_43
   Rhea 13433, 13434; KEGG R02485; MetaNetX MNXR97207

64. Ribonucleoside-triphosphate reductase (CTP) (flavodoxin) (RNTR3c)
   CTP + Flavodoxin (reduced) - obsolete => DCTP + Flavodoxin (oxidized) - obsolete + H2O  (cytosol)
   Genes: k141_182_40 or (k141_182_40 and k141_43_11)
   MetaNetX MNXR104077

65. Ribonucleoside-diphosphate reductase (CDP) (RNDR3), EC 1.17.4.1
   CDP + Reduced thioredoxin => DCDP + H2O + Oxidized thioredoxin  (cytosol)
   Genes: k141_111_48 or k141_122_15 or k141_129_17 or k141_160_16 or k141_172_5 or (k141_122_15 and k141_172_5) or (k141_129_17 and k141_172_5) or (k141_160_16 and k141_172_5) or (k141_172_5 and k141_172_6)
   KEGG R02024; MetaNetX MNXR104064

66. Ribonucleoside-diphosphate reductase (CDP) (glutaredoxin) (RNDR3b)
   CDP + Glutaredoxin (reduced) => DCDP + Glutaredoxin (oxidized) + H2O  (cytosol)
   Genes: k141_172_5
   MetaNetX MNXR104065

67. Diguanylate cyclase (DGUNC)
   2 GTP => Cyclic diguanosine monophosphate + 2 Diphosphate  (cytosol)
   Genes: k141_122_11 or k141_135_125 or k141_182_27 or k141_46_32
   MetaNetX MNXR97353

68. GTP diphosphohydrolase (GTPH1), EC 3.6.1.5
   GTP + 2 H2O => GMP + 2 H+ + 2 Phosphate  (cytosol)
   Genes: k141_64_13
   MetaNetX MNXR100458

69. GTP amine hydrolysis (spontaneous) (GTPHs)
   GTP + H2O + H+ => Ammonium + XTP  (cytosol)
   Genes: none (spontaneous)
   MetaNetX MNXR100459

70. Nucleoside triphosphate pyrophosphorylase (xtp) (NTPP11), EC 3.6.1.-, 3.6.1.66
   H2O + XTP => H+ + Diphosphate + Xanthosine 5'-phosphate  (cytosol)
   Genes: k141_123_16 or k141_76_111
   Rhea 28610, 28611; KEGG R02720; MetaNetX MNXR102051

71. Guanylate cyclase (GUACYC), EC 4.6.1.1, 4.6.1.2
   GTP => 3',5'-Cyclic GMP + Diphosphate  (cytosol)
   Genes: k141_111_72 or k141_21_22
   Rhea 13665, 13666; KEGG R00434; MetaNetX MNXR100463

72. 3',5'-cyclic-nucleotide phosphodiesterase (PDE4), EC 3.1.4.17, 3.1.4.35
   3',5'-Cyclic GMP + H2O => GMP + H+  (cytosol)
   Genes: k141_161_27
   Rhea 16957, 16958; KEGG R01234; MetaNetX MNXR100078

73. Linear diguanylate phosphodiesterase (LDGUNPD)
   5-Phosphoguanylyl(3->5)guanosine + H2O => 2 GMP + H+  (cytosol)
   MetaNetX MNXR101036

74. Nucleoside-diphosphate kinase (ATP:GDP) (NDPK1), EC 2.7.4.6
   ATP + GDP <=> ADP + GTP  (cytosol)
   Genes: k141_182_11 or k141_99_13
   Rhea 27686, 27687; KEGG R00330; MetaNetX MNXR96119

75. Nucleoside-diphosphate kinase (ATP:UDP) (NDPK2), EC 2.7.4.6
   ATP + UDP <=> ADP + UTP  (cytosol)
   Genes: k141_182_11 or k141_99_13
   Rhea 25098, 25099; KEGG R00156; MetaNetX MNXR101935

76. Nucleoside triphosphate pyrophosphorylase (utp) (NTPP8), EC 3.6.1.8, 3.6.1.9
   H2O + UTP => H+ + Diphosphate + UMP  (cytosol)
   Genes: k141_123_16 or k141_82_6
   Rhea 29395, 29396; KEGG R00662; MetaNetX MNXR102055

77. Ribonucleoside triphosphate reductase  UTP (RNTR4), EC 1.17.4.2
   Reduced thioredoxin + UTP => DUTP + H2O + Oxidized thioredoxin  (cytosol)
   Genes: k141_160_16 or k141_182_40
   KEGG R02023; MetaNetX MNXR104079

78. Ribonucleoside-triphosphate reductase (UTP) (flavodoxin) (RNTR4c)
   Flavodoxin (reduced) - obsolete + UTP => DUTP + Flavodoxin (oxidized) - obsolete + H2O  (cytosol)
   Genes: k141_182_40 or (k141_182_40 and k141_43_11)
   MetaNetX MNXR104080

79. Nicotinate-nucleotide adenylyltransferase (NNATr), EC 2.7.7.1, 2.7.7.18
   ATP + H+ + Nicotinate D-ribonucleotide <=> Deamino-NAD+ + Diphosphate  (cytosol)
   Genes: k141_182_52
   Rhea 22860, 22861; KEGG R03005; MetaNetX MNXR101978

80. 5'-nucleotidase (CMP) (NTD4), EC 3.1.3.5, 3.1.3.91
   CMP + H2O => Cytidine + Phosphate  (cytosol)
   Genes: k141_160_54 or k141_64_18
   Rhea 29367, 29368; KEGG R00511; MetaNetX MNXR102034

81. Cytidine deaminase (CYTD), EC 3.5.4.5
   Cytidine + H2O + H+ => Ammonium + Uridine  (cytosol)
   Genes: k141_165_106
   Rhea 16069, 16070; KEGG R01878; MetaNetX MNXR97039

82. ATP:cytidine 5'-phosphotransferase (CYTDK1), EC 2.7.1.213, 2.7.1.48
   ATP + Cytidine => ADP + CMP + H+  (cytosol)
   Genes: k141_129_6 or k141_139_30
   Rhea 24674, 24675; KEGG R00513; MetaNetX MNXR97041

83. Cytidine kinase (GTP) (CYTDK2), EC 2.7.1.213, 2.7.1.48
   Cytidine + GTP => CMP + GDP + H+  (cytosol)
   Genes: k141_129_6 or k141_139_30
   Rhea 28162, 28163; KEGG R00517; MetaNetX MNXR97042

84. 5'-nucleotidase (AMP) (NTD7), EC 3.1.3.5
   AMP + H2O => Adenosine + Phosphate  (cytosol)
   Genes: k141_160_54 or k141_180_17 or k141_64_18
   Rhea 29375, 29376; KEGG R00183; MetaNetX MNXR102037

85. Adenosine deaminase (ADA), EC 3.5.4.4
   Adenosine + H2O + H+ => Inosine + Ammonium  (cytosol)
   Genes: k141_160_11
   Rhea 24408, 24409; KEGG R01560; MetaNetX MNXR95432

86. Adenosine kinase (ADNK1), EC 2.7.1.20, 2.7.1.74
   Adenosine + ATP => ADP + AMP + H+  (cytosol)
   Genes: k141_182_11 or k141_51_2
   Rhea 20824, 20825; KEGG R00185; MetaNetX MNXR95456

87. Nucleoside-triphosphatase (GTP) (NTP3), EC 3.6.1.15, 3.6.1.5, 3.6.5.1, 3.6.5.2, 3.6.5.3, 3.6.5.4, 3.6.5.5, 3.6.5.6
   GTP + H2O => GDP + H+ + Phosphate  (cytosol)
   Genes: k141_119_2 or k141_128_40 or k141_184_31 or k141_64_34 or k141_77_15 or k141_98_5 or (k141_111_64 and k141_184_31 and k141_184_43 and k141_76_111)
   Rhea 19669, 19670; KEGG R00335; MetaNetX MNXR102043

88. Nucleoside triphosphate pyrophosphorylase (gtp) (NTPP2), EC 3.6.1.-, 3.6.1.8, 3.6.1.9
   GTP + H2O => GMP + H+ + Diphosphate  (cytosol)
   Genes: k141_123_16 or k141_12_8 or (k141_172_5 and k141_172_6)
   Rhea 29391, 29392; KEGG R00426; MetaNetX MNXR102052

89. Nucleoside triphosphate pyrophosphorylase (atp) (NTPP6), EC 3.6.1.8, 3.6.1.9
   ATP + H2O => AMP + H+ + Diphosphate  (cytosol)
   Genes: k141_123_16
   Rhea 14245, 14246; KEGG R00087; MetaNetX MNXR102054

90. Nucleoside triphosphate tripolyhydrolase (NTPTP2)
   GTP + H2O => Guanosine + Inorganic triphosphate  (cytosol)
   Genes: k141_139_45
   Rhea 30559, 30560; MetaNetX MNXR102058

91. Pyruvate kinase(2) (PYK2), EC 2.7.1.40
   H+ + Phosphoenolpyruvate + UDP => Pyruvate + UTP  (cytosol)
   Genes: k141_168_43
   KEGG R00659; MetaNetX MNXR103372

92. Pyruvate kinase(3) (PYK3), EC 2.7.1.40
   GDP + H+ + Phosphoenolpyruvate => GTP + Pyruvate  (cytosol)
   Genes: k141_168_43
   Rhea 30295, 30296; KEGG R00430; MetaNetX MNXR100460

93. Ribonucleoside-diphosphate reductase (ADP) (RNDR1), EC 1.17.4.1
   ADP + Reduced thioredoxin => DADP + H2O + Oxidized thioredoxin  (cytosol)
   Genes: k141_111_48 or k141_122_15 or k141_129_17 or k141_160_16 or k141_172_5 or (k141_122_15 and k141_172_5) or (k141_129_17 and k141_172_5) or (k141_160_16 and k141_172_5) or (k141_172_5 and k141_172_6)
   KEGG R02017; MetaNetX MNXR104060

94. Deoxyadenylate kinase (DADK), EC 2.7.4.11, 2.7.4.13, 2.7.4.3
   ATP + DAMP <=> ADP + DADP  (cytosol)
   Genes: k141_182_11
   Rhea 23100, 23101; KEGG R01547; MetaNetX MNXR96117

95. Nucleoside-diphosphate kinase (ATP:dADP) (NDPK8), EC 2.7.4.6
   ATP + DADP <=> ADP + DATP  (cytosol)
   Genes: k141_182_11 or k141_99_13
   Rhea 27674, 27675; KEGG R01137; MetaNetX MNXR101940

96. DATP amine hydrolysis (spontaneous) (DATPHs)
   DATP + H2O + H+ => DITP(4-) + Ammonium  (cytosol)
   Genes: none (spontaneous)
   MetaNetX MNXR97174

97. Nucleoside-triphosphatase (dITP) (NTP11)
   DITP(4-) + H2O => DIDP; 2'-deoxyinosine-5'-diphosphate(3-) + H+ + Phosphate  (cytosol)
   Genes: k141_76_111
   Rhea 30859, 30860; MetaNetX MNXR102040

98. Nucleoside triphosphate pyrophosphorylase (ditp) (NTPP10), EC 3.6.1.-, 3.6.1.66
   DITP(4-) + H2O => DIMP C10H12N4O7P + H+ + Diphosphate  (cytosol)
   Genes: k141_123_16 or k141_76_111
   Rhea 28342, 28343; KEGG R03531; MetaNetX MNXR102050

99. 5'-nucleotidase (dIMP) (NTD12)
   DIMP C10H12N4O7P + H2O => Deoxyinosine + Phosphate  (cytosol)
   Genes: k141_64_18
   Rhea 29383, 29384; MetaNetX MNXR102031

100. Nucleoside triphosphate pyrophosphorylase (datp) (NTPP5), EC 3.6.1.19, 3.6.1.9
   DATP + H2O => DAMP + H+ + Diphosphate  (cytosol)
   Genes: k141_123_16
   Rhea 28334, 28335; MetaNetX MNXR97173

101. 5'-nucleotidase (dAMP) (NTD6), EC 3.1.3.5, 3.1.3.89
   DAMP + H2O => Deoxyadenosine + Phosphate  (cytosol)
   Genes: k141_160_54 or k141_64_18
   Rhea 29371, 29372; KEGG R02088; MetaNetX MNXR102036

102. Deoxyadenosine deaminase (DADA), EC 3.5.4.4
   Deoxyadenosine + H2O + H+ => Deoxyinosine + Ammonium  (cytosol)
   Genes: k141_160_11
   Rhea 28190, 28191; KEGG R02556; MetaNetX MNXR97076

103. Ribonucleoside-diphosphate reductase (ADP) (glutaredoxin) (RNDR1b)
   ADP + Glutaredoxin (reduced) => DADP + Glutaredoxin (oxidized) + H2O  (cytosol)
   Genes: k141_172_5
   MetaNetX MNXR104061

104. Ribonucleoside-diphosphate reductase (GDP) (RNDR2), EC 1.17.4.1
   GDP + Reduced thioredoxin => DGDP + H2O + Oxidized thioredoxin  (cytosol)
   Genes: k141_111_48 or k141_122_15 or k141_129_17 or k141_160_16 or k141_172_5 or (k141_122_15 and k141_172_5) or (k141_129_17 and k141_172_5) or (k141_160_16 and k141_172_5) or (k141_172_5 and k141_172_6)
   KEGG R02019; MetaNetX MNXR104062

105. Deoxyguanylate kinase (dGMP:ATP) (DGK1), EC 2.7.4.12, 2.7.4.13, 2.7.4.8
   ATP + DGMP <=> ADP + DGDP  (cytosol)
   Genes: k141_182_50
   Rhea 12697, 12698; KEGG R02090; MetaNetX MNXR97320

106. Nucleoside-diphosphate kinase (ATP:dGDP) (NDPK5), EC 2.7.4.6
   ATP + DGDP <=> ADP + DGTP  (cytosol)
   Genes: k141_182_11 or k141_99_13
   Rhea 27690, 27691; KEGG R01857; MetaNetX MNXR96118

107. Nucleoside triphosphate pyrophosphorylase (dgtp) (NTPP1), EC 3.6.1.-, 3.6.1.19, 3.6.1.9
   DGTP + H2O => DGMP + H+ + Diphosphate  (cytosol)
   Genes: k141_123_16 or k141_12_8
   Rhea 28362, 28363; KEGG R01855; MetaNetX MNXR102049

108. 5'-nucleotidase (dGMP) (NTD8), EC 3.1.3.5, 3.1.3.89
   DGMP + H2O => Deoxyguanosine + Phosphate  (cytosol)
   Genes: k141_160_54 or k141_64_18
   Rhea 29379, 29380; KEGG R01968; MetaNetX MNXR102038

109. Nucleoside triphosphate tripolyhydrolase (NTPTP1), EC 3.1.5.1
   DGTP + H2O => Deoxyguanosine + Inorganic triphosphate  (cytosol)
   Genes: k141_139_45
   Rhea 15193, 15194; KEGG R01856; MetaNetX MNXR102057

110. Ribonucleoside-diphosphate reductase (GDP) (glutaredoxin) (RNDR2b)
   GDP + Glutaredoxin (reduced) => DGDP + Glutaredoxin (oxidized) + H2O  (cytosol)
   Genes: k141_172_5
   MetaNetX MNXR104063

111. Ribonucleoside-diphosphate reductase (UDP) (RNDR4), EC 1.17.4.1
   Reduced thioredoxin + UDP => DUDP + H2O + Oxidized thioredoxin  (cytosol)
   Genes: k141_111_48 or k141_122_15 or k141_129_17 or k141_160_16 or k141_172_5 or (k141_122_15 and k141_172_5) or (k141_129_17 and k141_172_5) or (k141_160_16 and k141_172_5) or (k141_172_5 and k141_172_6)
   KEGG R02018; MetaNetX MNXR104066

112. Ribonucleoside-diphosphate reductase (UDP) (glutaredoxin) (RNDR4b)
   Glutaredoxin (reduced) + UDP => DUDP + Glutaredoxin (oxidized) + H2O  (cytosol)
   Genes: k141_172_5
   MetaNetX MNXR104067

113. Ribonucleoside triphosphate reductase  ATP (RNTR1), EC 1.17.4.2
   ATP + Reduced thioredoxin => DATP + H2O + Oxidized thioredoxin  (cytosol)
   Genes: k141_160_16 or k141_182_40
   KEGG R02014; MetaNetX MNXR104070

114. Ribonucleoside-triphosphate reductase (ATP) (flavodoxin) (RNTR1c)
   ATP + Flavodoxin (reduced) - obsolete => DATP + Flavodoxin (oxidized) - obsolete + H2O  (cytosol)
   Genes: k141_182_40 or (k141_182_40 and k141_43_11)
   MetaNetX MNXR104071

115. Ribonucleoside triphosphate reductase  GTP (RNTR2), EC 1.17.4.2
   GTP + Reduced thioredoxin => DGTP + H2O + Oxidized thioredoxin  (cytosol)
   Genes: k141_160_16 or k141_182_40
   KEGG R02020; MetaNetX MNXR104073

116. Ribonucleoside-triphosphate reductase (GTP) (flavodoxin) (RNTR2c)
   Flavodoxin (reduced) - obsolete + GTP => DGTP + Flavodoxin (oxidized) - obsolete + H2O  (cytosol)
   Genes: k141_182_40 or (k141_182_40 and k141_43_11)
   MetaNetX MNXR104074

Genes: k141_64_18, k141_160_11, k141_103_109, k141_182_11, k141_51_2, k141_188_18, k141_24_25, k141_164_22, k141_168_28, k141_182_12, k141_87_47, k141_118_27, k141_165_58, k141_165_106, k141_129_6, k141_139_30, k141_188_14, k141_64_37, k141_10_43, k141_182_50, k141_122_11, k141_135_125, k141_182_27, k141_46_32, k141_133_66, k141_77_2, k141_133_77, k141_146_2, k141_123_16, k141_139_44, k141_64_13, k141_111_72, k141_21_22, k141_64_29, k141_99_13, k141_182_52, k141_160_54, k141_180_17, k141_98_5, k141_76_111, k141_119_2, k141_128_40, k141_184_31, k141_64_34, k141_77_15, k141_111_64, k141_184_43, k141_12_8, k141_172_5, k141_172_6, k141_82_6, k141_139_45, k141_161_27, k141_168_43, k141_111_48, k141_122_15, k141_129_17, k141_160_16, k141_182_40, k141_43_11, k141_64_50, k141_160_4, k141_168_70, k141_10_12, k141_120_3